One subsystem of cochliobolus_maize_leaf_community (niazchebuet/mazie_CH), a genome-scale metabolic model of an organism or community that the file does not name: 6 reactions and 5 genes.
The model file names no subsystems; reactions are grouped by the subsystem or pathway that their identifiers have in BiGG, VMH, KEGG or MetaCyc, so a group may be only a fragment of its pathway.

- D-Sorbitol + NAD+ ⇌ D-Fructose + NADH in the cytosol. Sorbitol (glucitol) dehydrogenase (NAD+) (EC 1.1.1.9), no gene assigned. Rhea 11092, 11093; KEGG R00842, R01513; MetaNetX MNXR102527, MNXR99876.
- 3-Phospho-D-glycerate + NAD+ ⇌ 3-Phosphonooxypyruvate + NADH in the cytosol. Phosphoglycerate dehydrogenase (EC 1.1.1.95), encoded by 408801. Rhea 12641, 12642; KEGG R01513; MetaNetX MNXR102527.
- L-Serine → Ammonia + Pyruvate in the cytosol. L-Serine ammonia-lyase (EC 4.3.1.17), encoded by 379563. Rhea 19169, 19170; KEGG R00220, R00223; MetaNetX MNXR104339.
- L-Threonine → 2-Oxobutanoate + Ammonia in the cytosol. Threonine dehydratase (EC 4.3.1.19), encoded by 183792 or 379563. Rhea 19169, 19170; KEGG R00220, R00223; MetaNetX MNXR104339, MNXR104714.
- L-Threonine (mitochondrial) → 2-Oxobutanoate (mitochondrial) + Ammonia (mitochondrial) in the mitochondrion. Threonine dehydratase (EC 4.3.1.19), encoded by 204894. Rhea 19169, 19170; KEGG R00220, R00223; MetaNetX MNXR104339, MNXR104714.
- NAD+ (mitochondrial) + (S)-Malate (mitochondrial) ⇌ NADH (mitochondrial) + CO2 + Pyruvate (mitochondrial) in the mitochondrion. RNBC_61 (EC 1.1.1.38, 1.1.1.39), encoded by 170749. Rhea 12653, 12654; KEGG R00214; MetaNetX MNXR101446, MNXR95630.

Subsystem: Glycine and Serine Metabolism